Organism: Mus musculus
Category: Metabolite Pathway / Metabolic

Description
A triglyceride (TG, triacylglycerol, TAG, or triacylglyceride) is an ester derived from glycerol and three fatty acids. Triglycerides are the main constituents of body fat in humans and other animals, as well as vegetable fat. They are also present in the blood to enable the bidirectional transference of adipose fat and blood glucose from the liver, and are a major component of human skin oils. (Wikipedia) De novo biosynthesis of triglycerides is also known as the phosphatidic acid pathway, and it is mainly associated with the liver and adipose tissue. All membrane-localized enzymes are coloured dark green in the image. First, dihydroxyacetone phosphate (or glycerone phosphate) from glycolysis is used by the cytosolic enzyme glycerol-3-phosphate dehydrogenase [NAD(+)] to synthesize sn-glycerol 3-phosphate. Second, the mitochondrial outer membrane enzyme glycerol-3-phosphate acyltransferase esterifies an acyl-group to the sn-1 position of sn-glycerol 3-phosphate to form 1-acyl-sn-glycerol 3-phosphate (lysophosphatidic acid or LPA). The next three steps are localized to the endoplasmic reticulum membrane. The enzyme 1-acyl-sn-glycerol-3-phosphate acyltransferase converts LPA into phosphatidic acid (1,2-diacyl-sn-glycerol 3-phosphate) by esterifying an acyl-group to the sn-2 position of the glycerol backbone. Next, magnesium-dependent phosphatidate phosphatase catalyzes the conversion of phosphatidic acid into diacylglycerol. Last, the enzyme diacylglycerol O-acyltransferase synthesizes triacylglycerol from diacylglycerol and a fatty acyl-CoA.

Proteins
Glycerol-3-phosphate dehydrogenase [NAD(+)], cytoplasmic (Gpd1, P13707); Glycerol-3-phosphate dehydrogenase [NAD(+)], cytoplasmic (Gpd1, Q5DTS5); Glycerol-3-phosphate acyltransferase; 1-acyl-sn-glycerol-3-phosphate acyltransferase

Genes in the diagram
Gpam, Agpat1, Lpin1, Dgat1

Metabolites
Coenzyme A; DG(22:5(4Z,7Z,10Z,13Z,16Z)/22:0/0:0); Dihydroxyacetone phosphate; Docosanoyl-CoA; Glycerol 3-phosphate; Hydrogen Ion; LysoPA(22:5(4Z,7Z,10Z,13Z,16Z)/0:0); NAD; NADH; Osbondoyl-CoA; PA(22:5(4Z,7Z,10Z,13Z,16Z)/22:0); Phosphate; Stearidonoyl-CoA; TG(22:5(4Z,7Z,10Z,13Z,16Z)/22:0/18:4(6Z,9Z,12Z,15Z)); Water

Reactions among these elements
1. Dihydroxyacetone phosphate + NADH => Glycerol 3-phosphate + NAD; enzyme: Glycerol-3-phosphate dehydrogenase [NAD(+)], cytoplasmic (Gpd1)
2. Osbondoyl-CoA + Glycerol 3-phosphate => Coenzyme A + LysoPA(22:5(4Z,7Z,10Z,13Z,16Z)/0:0); enzyme: Glycerol-3-phosphate acyltransferase (Gpam)
3. LysoPA(22:5(4Z,7Z,10Z,13Z,16Z)/0:0) + Docosanoyl-CoA => Coenzyme A + PA(22:5(4Z,7Z,10Z,13Z,16Z)/22:0); enzyme: 1-Acyl-sn-glycerol-3-phosphate acyltransferase
4. PA(22:5(4Z,7Z,10Z,13Z,16Z)/22:0) + Water => DG(22:5(4Z,7Z,10Z,13Z,16Z)/22:0/0:0) + Phosphate; enzyme: Phosphatidate phosphatase
5. DG(22:5(4Z,7Z,10Z,13Z,16Z)/22:0/0:0) + Stearidonoyl-CoA => TG(22:5(4Z,7Z,10Z,13Z,16Z)/22:0/18:4(6Z,9Z,12Z,15Z)) + Coenzyme A; enzyme: Diacylglycerol O-acyltransferase

References
PMID 3027100, PMID 3755721, PMID 3015943, PMID 1721057, PMID 16682971, PMID 16141072, PMID 9299423, PMID 14656967, PMID 15367102, PMID 11792863, PMID 11138012, PMID 9789033

Pathway: De Novo Triacylglycerol Biosynthesis TG(22:5(4Z,7Z,10Z,13Z,16Z)/22:0/18:4(6Z,9Z,12Z,15Z)) (SMP0138533)